One subsystem of AGORA2 Salmonella enterica subsp enterica serovar Agona str 55 U 08, a genome-scale metabolic model of Salmonella enterica subsp enterica serovar Agona str 55 U 08, version 2.01: 3 reactions and 1 gene.

- 3-Fluorocyclohexadiene-cis,cis-1,2-diol-1-carboxylate + NAD+ → 3-Fluorocatechol + CO2 + NADH in the cytosol. 3-fluorocyclohexadiene-cis,cis-1,2-diol-1-carboxylate:NAD+oxidoreductase (decarboxylating), encoded by WP_001112174.1.
- 4-Fluorocyclohexadiene-cis,cis-1,2-diol-1-carboxylate + NAD+ ⇌ 4-Fluorocatechol + CO2 + NADH in the cytosol. 4-fluorocyclohexadiene-cis,cis-1,2-diol-1-carboxylate:NAD+oxidoreductase (decarboxylating), encoded by WP_001112174.1.
- 5-Fluorocyclohexadiene-cis,cis-1,2-diol-1-carboxylate + NAD+ ⇌ 4-Fluorocatechol + CO2 + NADH in the cytosol. 5-Fluorocyclohexadiene-cis,cis-1,2-diol-1-carboxylate:NAD+oxidoreductase (decarboxylating), encoded by WP_001112174.1.

Subsystem: Fluorobenzoate degradation